One subsystem of Lactobacillus rhamnosus strain BPL5 (Tjmoutinho/Lactobacillus), a genome-scale metabolic model of Lacticaseibacillus rhamnosus: 6 reactions and 6 genes.
The model file names no subsystems; reactions are grouped by the subsystem or pathway that their identifiers have in BiGG, VMH, KEGG or MetaCyc, so a group may be only a fragment of its pathway.

- H2O + Inositol 1-phosphate -> Phosphate + L-Inositol in the cytosol. 1D-myo-Inositol 1-phosphate phosphohydrolase (EC 3.1.3.25), encoded by 47715_._130_._peg_._849.
- ATP + Inositol 1,3,4,6-tetrakisphosphate <-> ADP + Inositol 1,3,4,5,6-pentakisphosphate in the cytosol. ATP:1D-myo-inositol-1,3,4,6-tetrakisphosphate 5-phosphotransferase (EC 2.7.1.140), encoded by 47715_._130_._peg_._1602 or 47715_._130_._peg_._2534.
- H2O + Inositol 4-phosphate -> Phosphate + L-Inositol in the cytosol. 1D-myo-Inositol 4-phosphate phosphohydrolase (EC 3.1.3.25), encoded by 47715_._130_._peg_._849.
- 2-Inosose -> H2O + DKDI in the cytosol. 2,4,6/3,5-Pentahydroxycyclohexanone hydro-lyase (EC 4.2.1.44), encoded by 47715_._130_._peg_._1988.
- H2O + DKDI -> H+ + 5-Deoxy glucuronic acid in the cytosol. 3D-(3,5/4)-Trihydroxycyclohexane-1,2-dione acylhydrolase (decyclizing) (EC 3.7.1.-, 3.7.1.22), encoded by 47715_._130_._peg_._1991.
- 5-Deoxy glucuronic acid <-> DKH in the cytosol. 5-Deoxy-glucuranate isomerase (EC 5.3.1.-), encoded by 47715_._130_._peg_._1993.

Genes: 47715_._130_._peg_._849, 47715_._130_._peg_._1602, 47715_._130_._peg_._2534, 47715_._130_._peg_._1993, 47715_._130_._peg_._1988, 47715_._130_._peg_._1991

Subsystem: Inositol phosphate metabolism